One subsystem of AGORA2 Bacillus cereus VDM053, a genome-scale metabolic model of Bacillus cereus VDM053, version 2.01: 15 reactions and 37 genes.

1. Alanine glyoxylate aminotransferase (irreversible), EC 2.6.1.44
   L-alanine + glyoxylate → Glycine + Pyruvate  (cytosol)
   Genes: WP_016129431.1 and unknown gene

2. ala-L[c]:3-oxopropanoate aminotransferase, EC 2.6.1.18
   2-methyl-3-oxopropanoate + L-alanine ⇌ (S)-3-aminoisobutyric acid + Pyruvate  (cytosol)
   Genes: WP_016129301.1 or WP_002077948.1

3. L-alanine dehydrogenase, EC 1.4.1.1
   L-alanine + H2O + NAD+ → H+ + NADH + Ammonium + Pyruvate  (cytosol)
   Genes: 1053249.3.580.peg or 1053249.3.811.peg or 1053249.3.4946.peg

4. Alanine Racemase, EC 5.1.1.1
   L-alanine ⇌ D-alanine  (cytosol)
   Genes: 1053249.3.153.peg or 1053249.3.2276.peg

5. D-alanine--D-alanine ligase (EC 6.3.2.4)
   2 D-alanine + ATP → ADP + D-Alanyl-D-alanine + H+ + phosphate  (cytosol)

6. D-Amino acid dehydrogenase, EC 1.4.99.1
   D-alanine + FAD + H2O → FADH2 + Ammonium + Pyruvate  (cytosol)
   Genes: IKQ_RS14200 or WP_016129534.1

7. D-Aspartate:2-oxoglutarate aminotransferase
   4-hydroxy-2-oxoglutarate(2-) + D-aspartate ⇌ erythro-4-hydroxy-L-glutamate(1-) + Oxaloacetate  (cytosol)
   Genes: WP_002077948.1 or WP_016129301.1

8. Aspartate Transaminase, EC 2.6.1.1
   2-Oxoglutarate + L-aspartate ⇌ L-glutamate + Oxaloacetate  (cytosol)
   Genes: 1053249.3.1771.peg or 1053249.3.2173.peg or 1053249.3.2826.peg or 1053249.3.2838.peg or 1053249.3.2910.peg or 1053249.3.2971.peg or 1053249.3.3317.peg or 1053249.3.4030.peg or 1053249.3.4045.peg or 1053249.3.5360.peg or 1053249.3.5641.peg or 1053249.3.5646.peg

9. N-Acetyl-L-Aspartate Amidohydrolase, EC 3.5.1.15
   N-acetyl-L-aspartate(2-) + H2O → Acetate + L-aspartate  (cytosol)
   Genes: IKQ_RS12200

10. Argininosuccinate Synthase, EC 6.3.4.5
   L-aspartate + ATP + L-citrulline → AMP + N(omega)-(L-Arginino)succinate + H+ + Diphosphate  (cytosol)
   Genes: 1053249.3.4953_23.peg

11. Argininosuccinate Lyase, EC 4.3.2.1
   N(omega)-(L-Arginino)succinate ⇌ L-arginine + Fumarate  (cytosol)
   Genes: 1053249.3.196_25.peg or 1053249.3.3823_26.peg or 1053249.3.4952_26.peg

12. Asparagine Synthase (Glutamine-Hydrolysing), EC 6.3.5.4
   L-aspartate + ATP + L-glutamine + H2O → AMP + L-asparagine + L-glutamate + H+ + Diphosphate  (cytosol)
   Genes: 1053249.3.1375_11.peg or 1053249.3.1940_11.peg or 1053249.3.2434_11.peg or 1053249.3.6000_11.peg

13. L-Asparagine Amidohydrolase / Cyanoamino Acid Metabolism / Nitrogen Metabolism Ec:3.5.1.1 Ec:3.5.1.38
   L-asparagine + H2O → L-aspartate + Ammonium  (cytosol)
   Genes: 1053249.3.1720_15.peg

14. asparagine synthetase, EC 6.3.1.1
   L-aspartate + ATP + Ammonium → AMP + L-asparagine + H+ + Diphosphate  (cytosol)
   Genes: 1053249.3.1987.peg

15. L-aspartase, EC 4.3.1.1
   L-aspartate → Fumarate + Ammonium  (cytosol)
   Genes: IKQ_RS09985 or WP_000224184.1 or IKQ_RS04200 or WP_000562159.1

Genes: WP_016129431.1, 1053249.3.580.peg, 1053249.3.811.peg, 1053249.3.4946.peg, 1053249.3.153.peg, 1053249.3.2276.peg, 1053249.3.196_25.peg, 1053249.3.3823_26.peg, 1053249.3.4952_26.peg, 1053249.3.4953_23.peg, 1053249.3.1375_11.peg, 1053249.3.1940_11.peg, 1053249.3.2434_11.peg, 1053249.3.6000_11.peg, 1053249.3.1987.peg, IKQ_RS09985, WP_000224184.1, IKQ_RS04200, WP_000562159.1, 1053249.3.1771.peg, 1053249.3.2173.peg, 1053249.3.2826.peg, 1053249.3.2838.peg, 1053249.3.2910.peg, 1053249.3.2971.peg, 1053249.3.3317.peg, 1053249.3.4030.peg, 1053249.3.4045.peg, 1053249.3.5360.peg, 1053249.3.5641.peg, 1053249.3.5646.peg, IKQ_RS14200, WP_016129534.1, WP_002077948.1, WP_016129301.1, IKQ_RS12200, 1053249.3.1720_15.peg

Subsystem: Alanine and aspartate metabolism